O-Antigen nucleotide sugar biosynthesis - Cyanobacterium endosymbiont of Epithemia turgida
KEGG pathway ceo00541
Organism: Cyanobacterium endosymbiont of Epithemia turgida (Prokaryotes > Bacteria > Cyanobacteriota > unclassified Cyanobacteria)
Derived from the reference map by orthology, which does not show that the pathway is active here.
Class: Metabolism > Glycan biosynthesis and metabolism

Reactions:
UDP-glucose => UDP-glucuronate. UDP-glucose + H2O + 2 NAD+ <=> UDP-glucuronate + 2 NADH + 2 H+ (R00286, EC 1.1.1.22). Catalysed by UDPglucose 6-dehydrogenase: ugd (ETSB_0692).
GDP-4-dehydro-6-deoxy-D-mannose => GDP-L-fucose. GDP-L-fucose + NADP+ <=> GDP-4-dehydro-6-deoxy-D-mannose + NADPH + H+ (R05692, EC 1.1.1.271). Catalysed by GDP-L-fucose synthase: ETSB_0823.
UDP-N-acetyl-alpha-D-glucosamine <=> UDP-N-acetyl-D-mannosamine (R00420, EC 5.1.3.14). Catalysed by UDP-N-acetylglucosamine 2-epimerase (non-hydrolysing): wecB (ETSB_0274).
D-Mannose 1-phosphate <=> GDP-mannose. GTP + D-Mannose 1-phosphate <=> Diphosphate + GDP-mannose (R00885, EC 2.7.7.13). Catalysed by mannose-1-phosphate guanylyltransferase: manC (ETSB_0800).
N-Acetyl-alpha-D-glucosamine 1-phosphate => UDP-N-acetyl-alpha-D-glucosamine. UTP + N-Acetyl-alpha-D-glucosamine 1-phosphate <=> Diphosphate + UDP-N-acetyl-alpha-D-glucosamine (R00416, EC 2.7.7.23). Catalysed by bifunctional UDP-N-acetylglucosamine pyrophosphorylase / glucosamine-1-phosphate N-acetyltransferase: glmU (ETSB_1418).

Other genes on the map:
galE (ETSB_1700): UDP-glucose 4-epimerase [K01784; EC 5.1.3.2]
ETSB_0365: nucleotide sugar epimerase [K08679; EC 5.1.3.6]
manA1 (ETSB_0652): mannose-6-phosphate isomerase [K01809; EC 5.3.1.8]
manA2 (ETSB_1183): mannose-6-phosphate isomerase [K01809; EC 5.3.1.8]

Modules complete in this genome:
GDP-DDmanHep biosynthesis, sedoheptulose-7P => GDP-DDmanHep (M01028)
